# Cardiolipin Biosynthesis CL(15:0/15:0/a-21:0/22:0) (SMP0278913)

Organism: Mus musculus
Category: Metabolite Pathway / Metabolic

## Summary
Cardiolipin (CL) is an important component of the inner mitochondrial membrane where it constitutes about 20% of the total lipid composition. It is essential for the optimal function of numerous enzymes that are involved in mitochondrial energy metabolism (Wikipedia). Cardiolipin biosynthesis occurs mainly in the mitochondria, but there also exists an alternative synthesis route for CDP-diacylglycerol that takes place in the endoplasmic reticulum. This second route may supplement this pathway. All membrane-localized enzymes are coloured dark green in the image. First, dihydroxyacetone phosphate (or glycerone phosphate) from glycolysis is used by the cytosolic enzyme glycerol-3-phosphate dehydrogenase [NAD(+)] to synthesize sn-glycerol 3-phosphate. Second, the mitochondrial outer membrane enzyme glycerol-3-phosphate acyltransferase esterifies an acyl-group to the sn-1 position of sn-glycerol 3-phosphate to form 1-acyl-sn-glycerol 3-phosphate (lysophosphatidic acid or LPA). Third, the enzyme 1-acyl-sn-glycerol-3-phosphate acyltransferase converts LPA into phosphatidic acid (PA or 1,2-diacyl-sn-glycerol 3-phosphate) by esterifying an acyl-group to the sn-2 position of the glycerol backbone. PA is then transferred to the inner mitochondrial membrane to continue cardiolipin synthesis. Fourth, magnesium-dependent phosphatidate cytidylyltransferase catalyzes the conversion of PA into CDP-diacylglycerol. Fifth, CDP-diacylglycerol--glycerol-3-phosphate 3-phosphatidyltransferase synthesizes phosphatidylglycerophosphate (PGP). Sixth, phosphatidylglycerophosphatase and protein-tyrosine phosphatase dephosphorylates PGP to form phosphatidylglycerol (PG). Last, cardiolipin synthase catalyzes the synthesis of cardiolipin by transferring a phosphatidyl group from a second CDP-diacylglycerol to PG. It requires a divalent metal cation cofactor.

## References
PMID 3027100, PMID 3755721, PMID 3015943, PMID 1721057, PMID 16682971, PMID 16141072